One subsystem of AGORA2 Prevotella nigrescens ATCC 33563, a genome-scale metabolic model of Prevotella nigrescens ATCC 33563, version 2.01: 18 reactions and 17 genes.
Reactions are grouped by the subsystem they have in other AGORA2 strains.

- L-aspartate + Water + O2 => Hydrogen peroxide + Ammonium + Oxaloacetate in the cytoplasm. L-aspartate oxidase (EC 1.4.3.16), encoded by g.28899.CDS.749. MetaNetX MNXR81763.
- L-aspartate + O2 => Hydrogen peroxide + proton + Iminoaspartate in the cytoplasm. L-aspartate oxidase (EC 1.4.3.16), encoded by 997352.4.697.peg. MetaNetX MNXR81767.
- Dihydroxyacetone phosphate + Iminoaspartate => 2 Water + hydrogenphosphate + quinolinate(2-) in the cytoplasm. quinolinate synthase (EC 4.1.99.-), encoded by 997352.4.696.peg. MetaNetX MNXR84092.
- 2 proton + 5-Phospho-alpha-D-ribose 1-diphosphate + quinolinate(2-) => Carbon dioxide + Nicotinate D-ribonucleotide + Diphosphate in the cytoplasm. Nicotinate-Nucleotide Diphosphorylase (Carboxylating) (EC 2.4.2.19), encoded by 997352.4.695.peg. Rhea 12736; KEGG R03348; MetaNetX MNXR101980.
- ATP + proton + Nicotinate D-ribonucleotide => Deamino-NAD+ + Diphosphate in the cytoplasm. Nicotinate-Nucleotide Adenylyltransferase (EC 2.7.7.1, 2.7.7.18), encoded by 997352.4.1671.peg. Rhea 22863; KEGG R03005; MetaNetX MNXR101978.
- ATP + Deamino-NAD+ + Ammonium => AMP + proton + Nicotinamide adenine dinucleotide + Diphosphate in the cytoplasm. NAD synthase (nh3) (EC 6.3.1.5, 6.3.5.1), encoded by 997352.4.1998.peg. Rhea 21191; KEGG R00189; MetaNetX MNXR101897.
- ATP + Deamino-NAD+ + L-glutamine + Water => AMP + L-glutamate + proton + Nicotinamide adenine dinucleotide + Diphosphate in the cytoplasm. NAD Synthase (Glutamine-Hydrolysing) (EC 6.3.5.1), encoded by g.28899.CDS.1075. Rhea 24387; KEGG R00257; MetaNetX MNXR97678.
- 5,6-Dimethylbenzimidazole + Nicotinate D-ribonucleotide => N1-(5-Phospho-alpha-D-ribosyl)-5,6-dimethylbenzimidazole + proton + Nicotinate in the cytoplasm. Nicotinate-nucleotide dimethylbenzimidazole phosphoribosyltransferase (EC 2.4.2.21), no gene assigned. MetaNetX MNXR3837.
- proton + Nicotinate + 5-Phospho-alpha-D-ribose 1-diphosphate => Nicotinate D-ribonucleotide + Diphosphate in the cytoplasm. NAPRTase (EC 2.4.2.11), encoded by g.28899.CDS.1085. MetaNetX MNXR101910.
- Water + Nicotinate D-ribonucleotide => Nicotinate D-ribonucleoside + hydrogenphosphate in the cytoplasm. Nicotinate D-Ribonucleotide Phosphohydrolase (EC 3.1.3.-, 3.1.3.5), encoded by g.28899.CDS.1215 or g.28899.CDS.1088 or g.28899.CDS.579. Rhea 30938; KEGG R03346; MetaNetX MNXR102027.
- ATP + Nicotinate D-ribonucleoside => ADP + proton + Nicotinate D-ribonucleotide in the cytoplasm. Nicotinate D-Ribonucleoside Kinase (EC 2.7.1.173), no gene assigned. Rhea 25571; KEGG R03347; MetaNetX MNXR101960.
- proton + Nicotinate + alpha-D-Ribose 1-phosphate <=> Nicotinate D-ribonucleoside + hydrogenphosphate in the cytoplasm. nucleotide phosphatase (EC 2.4.2.1), encoded by g.28899.CDS.2291 or g.28899.CDS.397. MetaNetX MNXR3856.
- L-aspartate + FMN => Reduced FMN + proton + Iminoaspartate in the cytoplasm. L-aspartate oxidase (EC 1.4.3.16), encoded by 997352.4.peg.697.
- ATP + Nicotinamide adenine dinucleotide => ADP + proton + Nicotinamide adenine dinucleotide phosphate in the cytoplasm. NAD Kinase (EC 2.7.1.23), encoded by g.28899.CDS.1617. Rhea 18632; KEGG R00104; MetaNetX MNXR101882.
- dTTP + Nicotinamide adenine dinucleotide => dTDP + proton + Nicotinamide adenine dinucleotide phosphate in the cytoplasm. NAD kinase (dTTP) (EC 2.7.1.23), encoded by g.28899.CDS.1617. MetaNetX MNXR94325.
- ATP + proton + NMN => Nicotinamide adenine dinucleotide + Diphosphate in the cytoplasm. nicotinamide-nucleotide adenylyltransferase (EC 2.7.7.1, 2.7.7.18), encoded by g.28899.CDS.1849. Rhea 21363; KEGG R00137; MetaNetX MNXR95841.
- ADP + proton + NMN => ATP + N-Ribosylnicotinamide in the cytoplasm. NMN phosphatase (EC 3.1.3.2), encoded by g.28899.CDS.1050. MetaNetX MNXR4644.
- hydrogenphosphate + N-Ribosylnicotinamide <=> proton + Nicotinamide + alpha-D-Ribose 1-phosphate in the cytoplasm. Purine-Nucleoside Phosphorylase (EC 2.4.2.-, 2.4.2.1), encoded by g.28899.CDS.2291 or g.28899.CDS.397. KEGG R02294; MetaNetX MNXR103048.

Subsystem: NAD metabolism